Glyoxylate and dicarboxylate metabolism in Romboutsia nov ERR1022465
Subsystem of AGORA2 Romboutsia nov ERR1022465, a genome-scale metabolic model of Romboutsia nov ERR1022465, version 2.01. It holds 7 reactions and 5 genes.

reaction | equation | compartment | EC | gene rule | PMID
Glycolate oxidase | glycolate + O2 -> glyoxylate + Hydrogen peroxide | cytosol | 1.1.3.15 | ERR1022465.contigs.RAST.CDS.2183 and unknown gene | -
Glyoxylate Oxidase | glyoxylate + H2O + NAD+ -> 2 H+ + NADH + oxalate(2-) | cytosol | - | ERR1022465.contigs.RAST.CDS.1229 | -
Glycolate oxidase | glycolate + Ubiquinone-8 -> glyoxylate + Ubiquinol-8 | cytosol | 1.1.3.15 | ERR1022465.contigs.RAST.CDS.2183 and unknown genes | -
Glycolate oxidase | glycolate + Menaquinone 8 -> glyoxylate + Menaquinol 8 | cytosol | 1.1.3.15 | unknown gene and ERR1022465.contigs.RAST.CDS.2183 and unknown gene | -
Glycolate oxidase | 2-Demethylmenaquinone 8 + glycolate -> 2-Demethylmenaquinol 8 + glyoxylate | cytosol | 1.1.3.15 | unknown genes and ERR1022465.contigs.RAST.CDS.2183 | -
lacaldehyde reductase (S-propane-1,2-diol forming) | H+ + (S)-lactaldehyde + NADH <-> (S)-propane-1,2-diol + NAD+ | cytosol | 1.1.1.77 | ERR1022465.contigs.RAST.CDS.2748 | -
L(+)-tartrate dehydratase | L-tartrate -> H2O + Oxaloacetate | cytosol | 4.2.1.32 | ERR1022465.contigs.RAST.CDS.232 or ERR1022465.contigs.RAST.CDS.231 | -

Genes: ERR1022465.contigs.RAST.CDS.1229, ERR1022465.contigs.RAST.CDS.2183, ERR1022465.contigs.RAST.CDS.2748, ERR1022465.contigs.RAST.CDS.232, ERR1022465.contigs.RAST.CDS.231